Fatty Acid Degradation in Streptomyces coelicolor A3(2)
Subsystem of Streptomyces coelicolor A3(2) (ModelSEED/ProjectNotebooks), a genome-scale metabolic model of Streptomyces coelicolor A3(2). It holds 5 reactions and 25 genes.
The model file names no subsystems; reactions are grouped by the subsystem or pathway that their identifiers have in BiGG, VMH, KEGG or MetaCyc, so a group may be only a fragment of its pathway.

1. Acetyl-CoA:acetyl-CoA C-acetyltransferase (rxn00178), EC 2.3.1.9
   2 Acetyl-CoA ⇌ Acetoacetyl-CoA + CoA  (cytosol)
   Genes: peg_4457 or peg_6668 or peg_3041 or peg_5351 or peg_6638 or peg_6902 or peg_6725 or peg_1291

2. (S)-3-Hydroxybutanoyl-CoA:NAD+ oxidoreductase (rxn01451), EC 1.1.1.211, 1.1.1.35
   NAD + (S)-3-Hydroxybutyryl-CoA ⇌ NADH + Acetoacetyl-CoA + H+  (cytosol)
   Genes: peg_5027 or peg_6413 or peg_6669 or peg_5337 or peg_5971 or peg_1558 or peg_6242 or peg_6726 or peg_951

3. (S)-3-Hydroxybutanoyl-CoA 3-epimerase (rxn02345), EC 5.1.2.3
   (S)-3-Hydroxybutyryl-CoA ⇌ (R)-3-Hydroxybutanoyl-CoA  (cytosol)
   Genes: peg_6669 or peg_5971 or peg_6726

4. (S)-3-Hydroxybutanoyl-CoA hydro-lyase (rxn02167), EC 4.2.1.-, 4.2.1.17, 4.2.1.55
   (S)-3-Hydroxybutyryl-CoA ⇌ H2O + Crotonyl-CoA  (cytosol)
   Genes: peg_1805 or peg_6685 or peg_5411 or peg_5971 or peg_338 or peg_5926 or peg_5099

5. Butanoyl-CoA:oxygen 2-oxidoreductase (rxn00872), EC 1.3.3.6, 1.3.8.1, 1.3.99.-
   Butyryl-CoA + FAD ⇌ Crotonyl-CoA + FADH2  (cytosol)
   Genes: peg_2743 or peg_2738